One subsystem of Path2Models BMID000000140767, a genome-scale metabolic model of Methylobacterium radiotolerans (strain ATCC 27329 / DSM 1819 / JCM 2831): 40 reactions and 49 genes.
The model assigns no subsystems; reactions are grouped by the KEGG pathway of their KEGG reaction, so a group may be only a fragment of its pathway. Arrows are two-way because the pipeline did not curate directions.

1. ATP:L-aspartate 4-phosphotransferase, EC 2.7.2.4
   ATP + L-aspartate(1-) ⇌ 4-phosphonato-L-aspartic acid(2-) + ADP  (intracellular)
   Genes: MRAD2831_RS32690 [Mrad2831_0135] or MetaCyc_GJB5_2757_MONOMER or MetaCyc_GJB5_137_MONOMER

2. L-Aspartate-4-semialdehyde:NADP+ oxidoreductase (phosphorylating), EC 1.2.1.11
   H(+) + 4-phosphonato-L-aspartic acid(2-) + NADPH ⇌ L-aspartate 4-semialdehyde + NADP(+) + phosphate  (intracellular)
   Genes: MRAD2831_RS32625 [Mrad2831_0122] or MetaCyc_GJB5_124_MONOMER

3. L-Homoserine:NAD+ oxidoreductase, EC 1.1.1.3
   H(+) + NADH(2-) + L-aspartate 4-semialdehyde ⇌ L-homoserine zwitterion + NAD(+)  (intracellular)
   Genes: MRAD2831_RS46460 [Mrad2831_2919]

4. L-homoserine:NADP+ oxidoreductase, EC 1.1.1.3
   H(+) + L-aspartate 4-semialdehyde + NADPH ⇌ L-homoserine zwitterion + NADP(+)  (intracellular)
   Genes: MRAD2831_RS46460 [Mrad2831_2919] or MetaCyc_GJB5_2953_MONOMER

5. Acetyl-CoA:L-homoserine O-acetyltransferase, EC 2.3.1.31
   CoA + O-acetyl-L-homoserine zwitterion ⇌ acetyl-CoA(4-) + L-homoserine zwitterion  (intracellular)
   Genes: metX [Mrad2831_1879] or MRAD2831_RS59190 [Mrad2831_5507] or MetaCyc_GJB5_1898_MONOMER

6. acetyl-CoA:L-serine O-acetyltransferase, EC 2.3.1.30
   CoA + O-acetyl-L-serine zwitterion ⇌ acetyl-CoA(4-) + L-serine  (intracellular)
   Genes: cysE [Mrad2831_1429] or cysE [Mrad2831_3774] or MetaCyc_GJB5_1439_MONOMER or MetaCyc_GJB5_3817_MONOMER

7. L-Serine hydro-lyase, EC 4.3.1.17
   2-aminoacrylic acid + H2O ⇌ L-serine  (intracellular)
   Genes: MRAD2831_RS44320 [Mrad2831_2483]

8. L-serine hydro-lyase (adding homocysteine; L-cystathionine-forming), EC 4.2.1.22
   H2O + L-cystathionine dizwitterion ⇌ homocysteine zwitterion + L-serine  (intracellular)
   Genes: MetaCyc_GJB5_3401_MONOMER

9. 5-Methyltetrahydrofolate:L-homocysteine S-methyltransferase, EC 2.1.1.13, 2.1.1.14
   L-methionine zwitterion + (6S)-5,6,7,8-tetrahydrofolate ⇌ homocysteine zwitterion + 5-methyltetrahydrofolate(2-)  (intracellular)
   Genes: metH [Mrad2831_2123] or MetaCyc_GJB5_2145_MONOMER

10. L-cystathionine L-homocysteine-lyase (deaminating; pyruvate-forming), EC 4.4.1.8
   H2O + L-cystathionine dizwitterion ⇌ homocysteine zwitterion + NH4(+) + pyruvate  (intracellular)
   Genes: metC [Mrad2831_2165] or MetaCyc_GJB5_2187_MONOMER

11. S-Adenosyl-L-homocysteine hydrolase, EC 3.3.1.1
   S-adenosyl-L-homocysteine + H2O ⇌ homocysteine zwitterion + adenosine  (intracellular)
   Genes: ahcY [Mrad2831_0741] or MetaCyc_GJB5_746_MONOMER

12. O4-succinyl-L-homoserine:hydrogen sulfide S-(3-amino-3-carboxypropyl)transferase, EC 2.5.1.-, 2.5.1.48, 4.2.99.9
   O-succinyl-L-homoserinate(1-) + hydrogen sulfide ⇌ homocysteine zwitterion + succinate(2-)  (intracellular)
   Genes: metB [Mrad2831_4408] or MRAD2831_RS57195 [Mrad2831_5099]

13. O-acetyl-L-homoserine acetate-lyase (L-homocysteine forming), EC 2.5.1.49
   H(+) + thioredoxin + trioxidosulfanidosulfate(1-) + O-acetyl-L-homoserine zwitterion ⇌ homocysteine zwitterion + thioredoxin disulfide + acetate + HSO(3)(-)  (intracellular)
   Genes: metB [Mrad2831_4408] or MRAD2831_RS57195 [Mrad2831_5099] or MRAD2831_RS60400 [Mrad2831_5757]

14. O3-acetyl-L-serine:hydrogen-sulfide 2-amino-2-carboxyethyltransferase, EC 2.5.1.47, 2.5.1.49, 2.5.1.65, 4.2.99.8
   acetate + L-cysteine zwitterion ⇌ O-acetyl-L-serine zwitterion + hydrogen sulfide  (intracellular)
   Genes: MRAD2831_RS37480 [Mrad2831_1100] or cysK [Mrad2831_3363] or MRAD2831_RS51910 [Mrad2831_4017] or MetaCyc_GJB5_3401_MONOMER

15. O3-Acetyl-L-serine acetate-lyase (adding hydrogen sulfide), EC 2.5.1.47, 2.5.1.48
   H(+) + S-sulfo-L-cysteine + acetate ⇌ trioxidosulfanidosulfate(1-) + O-acetyl-L-serine zwitterion  (intracellular)
   Genes: MetaCyc_GJB5_3401_MONOMER

16. 3-Mercaptopyruvate:cyanide sulfurtransferase, EC 2.8.1.2
   pyruvate + trioxidosulfanidosulfate(1-) ⇌ 3-mercaptopyruvate + HSO(3)(-)  (intracellular)
   Genes: sseA [Mrad2831_3798]

17. L-cysteine:2-oxoglutarate aminotransferase, EC 2.6.1.1
   2-oxoglutarate + L-cysteine zwitterion ⇌ 3-mercaptopyruvate + glutamate(1-)  (intracellular)
   Genes: MRAD2831_RS40850 [Mrad2831_1791]

18. L-Cysteine:2-oxoglutarate aminotransferase, EC 2.6.1.1, 2.6.1.3
   2-oxoglutarate + L-cysteine zwitterion ⇌ 3-mercaptopyruvate + L-glutamate  (intracellular)
   Genes: MRAD2831_RS40850 [Mrad2831_1791]

19. R07396, EC 2.6.1.2, 2.6.1.42, 2.6.1.5, 2.6.1.57, 2.6.1.6, 2.6.1.73
   4-methylthio-2-oxobutanoate + L-glutamate ⇌ 2-oxoglutarate + L-methionine zwitterion  (intracellular)
   Genes: MRAD2831_RS48865 [Mrad2831_3404]

20. L-cysteate:2-oxoglutarate aminotransferase, EC 2.6.1.1
   2-oxoglutarate + L-cysteate(1-) ⇌ 3-sulfonatopyruvate(2-) + L-glutamate  (intracellular)
   Genes: MRAD2831_RS40850 [Mrad2831_1791] or MetaCyc_GJB5_3442_MONOMER

21. (R)-2-hydroxyacid:NAD+ oxidoreductase, EC 1.1.1.272, 1.1.1.310
   H(+) + NADH(2-) + 3-sulfonatopyruvate(2-) ⇌ NAD(+) + (S)-3-sulfolactate  (intracellular)
   Genes: MRAD2831_RS52860 [Mrad2831_4214] or MRAD2831_RS61485 [Mrad2831_5977]

22. (R)-2-hydroxyacid:NADP+ oxidoreductase, EC 1.1.1.-, 1.1.1.272, 1.1.1.338
   H(+) + 3-sulfonatopyruvate(2-) + NADPH ⇌ NADP(+) + (R)-3-sulfolactate  (intracellular)
   Genes: MRAD2831_RS61480 [Mrad2831_5976]

23. 3-sulfino-L-alanine:2-oxoglutarate aminotransferase, EC 2.6.1.-, 2.6.1.1
   2-oxoglutarate + 3-sulfino-L-alanine ⇌ 3-sulfinyl-pyruvate + L-glutamate  (intracellular)
   Genes: MRAD2831_RS40850 [Mrad2831_1791]

24. ATP:L-methionine S-adenosyltransferase, EC 2.5.1.6
   H2O + ATP + L-methionine zwitterion ⇌ diphosphate(3-) + S-adenosyl-L-methionine + phosphate  (intracellular)
   Genes: metK [Mrad2831_4493] or MetaCyc_GJB5_4549_MONOMER

25. S-Adenosyl-L-methionine:L-homocysteine S-methyltransferase, EC 2.1.1.-, 2.1.1.10
   H(+) + S-adenosyl-L-homocysteine + L-methionine zwitterion ⇌ homocysteine zwitterion + S-adenosyl-L-methionine  (intracellular)
   Genes: metH [Mrad2831_2123]

26. O-acetyl-L-homoserine:hydrogen sulfide S-(3-amino-3-carboxypropyl)transferase, EC 2.5.1.49, 4.2.99.10, 4.2.99.8
   O-acetyl-L-homoserine zwitterion + hydrogen sulfide ⇌ homocysteine zwitterion + acetate  (intracellular)
   Genes: MRAD2831_RS60400 [Mrad2831_5757] or metB [Mrad2831_4408] or MRAD2831_RS57195 [Mrad2831_5099] or MetaCyc_GJB5_695_MONOMER or MetaCyc_GJB5_5827_MONOMER

27. O-Acetyl-L-homoserine succinate-lyase (adding cysteine), EC 2.5.1.48, 2.5.1.49, 4.2.99.9
   H(+) + acetate + L-cystathionine dizwitterion ⇌ L-cysteine zwitterion + O-acetyl-L-homoserine zwitterion  (intracellular)
   Genes: metB [Mrad2831_4408] or MRAD2831_RS57195 [Mrad2831_5099]

28. L-Cysteine hydrogen-sulfide-lyase (deaminating; pyruvate-forming), EC 4.1.99.1, 4.4.1.1, 4.4.1.8
   H2O + L-cysteine zwitterion ⇌ H(+) + NH4(+) + pyruvate + hydrogen sulfide  (intracellular)
   Genes: metC [Mrad2831_2165]

29. L-methionine methanethiol-lyase (deaminating;2-oxobutanoate-forming), EC 4.4.1.11
   H2O + L-methionine zwitterion ⇌ NH4(+) + 2-oxobutanoate + methanethiol  (intracellular)
   Genes: MRAD2831_RS48030 [Mrad2831_3235]

30. O-Succinyl-L-homoserine succinate-lyase (deaminating; 2-oxobutanoate-forming), EC 2.5.1.48, 4.2.99.9
   H(+) + H2O + O-succinyl-L-homoserinate(1-) ⇌ 2 H(+) + NH4(+) + 2-oxobutanoate + succinate(2-)  (intracellular)
   Genes: metB [Mrad2831_4408] or MRAD2831_RS57195 [Mrad2831_5099] or MetaCyc_GJB5_3273_MONOMER or MetaCyc_GJB5_4457_MONOMER or MetaCyc_GJB5_5157_MONOMER

31. L-cystathionine cysteine-lyase (deaminating; 2-oxobutanoate-forming), EC 4.4.1.1
   H2O + L-cystathionine dizwitterion ⇌ NH4(+) + 2-oxobutanoate + L-cysteine zwitterion  (intracellular)
   Genes: MetaCyc_GJB5_3401_MONOMER

32. O-Succinyl-L-homoserine succinate-lyase (adding cysteine), EC 2.5.1.48, 4.2.99.9
   H(+) + succinate(2-) + L-cystathionine dizwitterion ⇌ L-cysteine zwitterion + O-succinyl-L-homoserinate(1-)  (intracellular)
   Genes: metB [Mrad2831_4408] or MRAD2831_RS57195 [Mrad2831_5099] or MetaCyc_GJB5_3273_MONOMER or MetaCyc_GJB5_4457_MONOMER or MetaCyc_GJB5_5157_MONOMER

33. L-Cysteine:oxygen oxidoreductase, EC 1.13.11.20
   H(+) + 3-sulfino-L-alanine ⇌ dioxygen + L-cysteine zwitterion  (intracellular)
   Genes: MetaCyc_GJB5_2331_MONOMER

34. L-Methionine:oxygen oxidoreductase (deaminating), EC 1.4.3.2
   H2O + dioxygen + L-methionine zwitterion ⇌ NH4(+) + hydrogen peroxide + 4-methylthio-2-oxobutanoate  (intracellular)
   Genes: MRAD2831_RS48865 [Mrad2831_3404]

35. L-Cystine L-Cysteine-lyase (deaminating), EC 4.4.1.1, 4.4.1.8
   H2O + L-cystine zwitterion ⇌ NH4(+) + pyruvate + 3-disulfanyl-L-alanine zwitterion  (intracellular)
   Genes: metC [Mrad2831_2165]

36. 3-sulfolactate bisulfite-lyase, EC 4.4.1.24
   pyruvate + HSO(3)(-) ⇌ 3-sulfonatolactate(2-)  (intracellular)
   Genes: MRAD2831_RS61495 [Mrad2831_5979] or MRAD2831_RS61500 [Mrad2831_5980]

37. Trimethylaminoacetate:L-homosysteine S-methyltransferase, EC 2.1.1.5
   homocysteine zwitterion + betaine ⇌ N,N-dimethylglycine zwitterion + L-methionine zwitterion  (intracellular)
   Genes: metH [Mrad2831_2123]

38. 5-Methyltetrahydropteroyltri-L-glutamate:L-homocysteine S-methyltransferase, EC 2.1.1.14
   homocysteine zwitterion + 5-methyltetrahydropteroyltri-L-glutamate(4-) ⇌ tetrahydropteroyltri-L-glutamate(4-) + L-methionine zwitterion  (intracellular)
   Genes: metH [Mrad2831_2123]

39. 5-Methylthio-5-deoxy-D-ribose-1-phosphate ketol-isomerase, EC 5.3.1.23
   S-methyl-5-thio-alpha-D-ribose 1-phosphate(2-) ⇌ S-methyl-5-thio-D-ribulose 1-phosphate(2-)  (intracellular)
   Genes: mtnA [Mrad2831_4121] or MetaCyc_GJB5_4169_MONOMER

40. S-methyl-5'-thioadenosine:phosphate S-methyl-5-thio-alpha-D-ribosyl-transferase, EC 2.4.2.28
   adenine + S-methyl-5-thio-alpha-D-ribose 1-phosphate(2-) ⇌ 5'-S-methyl-5'-thioadenosine + phosphate  (intracellular)
   Genes: MRAD2831_RS34315 [Mrad2831_0466] or MetaCyc_GJB5_469_MONOMER

Subsystem: Cysteine and methionine metabolism